Pathway: Fatty acid biosynthesis - Klebsiella pneumoniae KCTC 2242
KEGG pathway kpo00061
Organism: Klebsiella pneumoniae KCTC 2242 (Prokaryotes > Bacteria > Enterobacteria > Klebsiella)
The steps and any description are KEGG's general ones. This genome's genes are matched to them by orthology.
Only part of this genome's gene assignments is listed here.
Class: Metabolism > Lipid metabolism

[Fatty acid biosynthesis, elongation (module M00083, complete in this genome)]
1. Acetyl-[acyl-carrier protein] + Malonyl-[acyl-carrier protein] => Acetoacetyl-[acp]. Acetyl-[acyl-carrier protein] + Malonyl-[acyl-carrier protein] <=> Acetoacetyl-[acp] + CO2 + Acyl-carrier protein (R04355, EC 2.3.1.179, 2.3.1.41). Catalysed by 3-oxoacyl-[acyl-carrier-protein] synthase I: KPN2242_16660; 3-oxoacyl-[acyl-carrier-protein] synthase II: KPN2242_08530, KPN2242_11765.
2. Acetoacetyl-[acp] <=> (3R)-3-Hydroxybutanoyl-[acyl-carrier protein]. (3R)-3-Hydroxybutanoyl-[acyl-carrier protein] + NADP+ <=> Acetoacetyl-[acp] + NADPH + H+ (R04533, EC 1.1.1.100). Catalysed by 3-oxoacyl-[acyl-carrier protein] reductase: KPN2242_05960, fabG (KPN2242_08520), fabG (KPN2242_11380), KPN2242_13090, KPN2242_15230.
3. (3R)-3-Hydroxybutanoyl-[acyl-carrier protein] <=> But-2-enoyl-[acyl-carrier protein]. (3R)-3-Hydroxybutanoyl-[acyl-carrier protein] <=> But-2-enoyl-[acyl-carrier protein] + H2O (R04428, EC 4.2.1.59). Catalysed by 3-hydroxyacyl-[acyl-carrier protein] dehydratase / trans-2-decenoyl-[acyl-carrier protein] isomerase: KPN2242_07965; 3-hydroxyacyl-[acyl-carrier-protein] dehydratase: fabZ (KPN2242_03415).
4. But-2-enoyl-[acyl-carrier protein] <=> Butyryl-[acp]. Butyryl-[acp] + NAD+ <=> But-2-enoyl-[acyl-carrier protein] + NADH + H+ (R04429, EC 1.3.1.9). Catalysed by enoyl-[acyl-carrier protein] reductase I: KPN2242_09550. Alternatively: Butyryl-[acp] + NADP+ <=> But-2-enoyl-[acyl-carrier protein] + NADPH + H+ (R04430, EC 1.3.1.10). Catalysed by enoyl-[acyl-carrier protein] reductase I: KPN2242_09550.
5. Butyryl-[acp] + Malonyl-[acyl-carrier protein] => 3-Oxohexanoyl-[acp]. Butyryl-[acp] + Malonyl-[acyl-carrier protein] <=> 3-Oxohexanoyl-[acp] + CO2 + Acyl-carrier protein (R04952, EC 2.3.1.179, 2.3.1.41). Catalysed by 3-oxoacyl-[acyl-carrier-protein] synthase I: KPN2242_16660; 3-oxoacyl-[acyl-carrier-protein] synthase II: KPN2242_08530, KPN2242_11765.
6. 3-Oxohexanoyl-[acp] <=> (3R)-3-Hydroxyhexanoyl-[acyl-carrier protein]. (3R)-3-Hydroxyhexanoyl-[acyl-carrier protein] + NADP+ <=> 3-Oxohexanoyl-[acp] + NADPH + H+ (R04953, EC 1.1.1.100). Catalysed by 3-oxoacyl-[acyl-carrier protein] reductase: KPN2242_05960, fabG, KPN2242_13090, KPN2242_15230.
7. (3R)-3-Hydroxyhexanoyl-[acyl-carrier protein] <=> trans-Hex-2-enoyl-[acp]. (3R)-3-Hydroxyhexanoyl-[acyl-carrier protein] <=> trans-Hex-2-enoyl-[acp] + H2O (R04954, EC 4.2.1.59). Catalysed by 3-hydroxyacyl-[acyl-carrier protein] dehydratase / trans-2-decenoyl-[acyl-carrier protein] isomerase: KPN2242_07965; 3-hydroxyacyl-[acyl-carrier-protein] dehydratase: fabZ.
8. trans-Hex-2-enoyl-[acp] <=> Hexanoyl-[acp]. Hexanoyl-[acp] + NAD+ <=> trans-Hex-2-enoyl-[acp] + NADH + H+ (R04955, EC 1.3.1.9). Catalysed by enoyl-[acyl-carrier protein] reductase I: KPN2242_09550. Alternatively: Hexanoyl-[acp] + NADP+ <=> trans-Hex-2-enoyl-[acp] + NADPH + H+ (R04956, EC 1.3.1.10). Catalysed by enoyl-[acyl-carrier protein] reductase I: KPN2242_09550.
9. Hexanoyl-[acp] + Malonyl-[acyl-carrier protein] => 3-Oxooctanoyl-[acp]. Hexanoyl-[acp] + Malonyl-[acyl-carrier protein] <=> 3-Oxooctanoyl-[acp] + CO2 + Acyl-carrier protein (R04957, EC 2.3.1.179, 2.3.1.41). Catalysed by 3-oxoacyl-[acyl-carrier-protein] synthase I: KPN2242_16660; 3-oxoacyl-[acyl-carrier-protein] synthase II: KPN2242_08530, KPN2242_11765.
10. 3-Oxooctanoyl-[acp] <=> (3R)-3-Hydroxyoctanoyl-[acyl-carrier protein]. (3R)-3-Hydroxyoctanoyl-[acyl-carrier protein] + NADP+ <=> 3-Oxooctanoyl-[acp] + NADPH + H+ (R04536, EC 1.1.1.100). Catalysed by 3-oxoacyl-[acyl-carrier protein] reductase: KPN2242_05960, fabG, KPN2242_13090, KPN2242_15230.
11. (3R)-3-Hydroxyoctanoyl-[acyl-carrier protein] <=> trans-Oct-2-enoyl-[acp]. (3R)-3-Hydroxyoctanoyl-[acyl-carrier protein] <=> trans-Oct-2-enoyl-[acp] + H2O (R04537, EC 4.2.1.59). Catalysed by 3-hydroxyacyl-[acyl-carrier protein] dehydratase / trans-2-decenoyl-[acyl-carrier protein] isomerase: KPN2242_07965; 3-hydroxyacyl-[acyl-carrier-protein] dehydratase: fabZ.
12. trans-Oct-2-enoyl-[acp] <=> Octanoyl-[acp]. Octanoyl-[acp] + NAD+ <=> trans-Oct-2-enoyl-[acp] + NADH + H+ (R04958, EC 1.3.1.9). Catalysed by enoyl-[acyl-carrier protein] reductase I: KPN2242_09550. Alternatively: Octanoyl-[acp] + NADP+ <=> trans-Oct-2-enoyl-[acp] + NADPH + H+ (R04959, EC 1.3.1.10). Catalysed by enoyl-[acyl-carrier protein] reductase I: KPN2242_09550.
13. Octanoyl-[acp] + Malonyl-[acyl-carrier protein] => 3-Oxodecanoyl-[acp]. Octanoyl-[acp] + Malonyl-[acyl-carrier protein] <=> 3-Oxodecanoyl-[acp] + CO2 + Acyl-carrier protein (R04960, EC 2.3.1.179, 2.3.1.41). Catalysed by 3-oxoacyl-[acyl-carrier-protein] synthase I: KPN2242_16660; 3-oxoacyl-[acyl-carrier-protein] synthase II: KPN2242_08530, KPN2242_11765.
14. 3-Oxodecanoyl-[acp] <=> (3R)-3-Hydroxydecanoyl-[acyl-carrier protein]. (3R)-3-Hydroxydecanoyl-[acyl-carrier protein] + NADP+ <=> 3-Oxodecanoyl-[acp] + NADPH (R04534, EC 1.1.1.100). Catalysed by 3-oxoacyl-[acyl-carrier protein] reductase: KPN2242_05960, fabG, KPN2242_13090, KPN2242_15230.
15. (3R)-3-Hydroxydecanoyl-[acyl-carrier protein] <=> trans-Dec-2-enoyl-[acp]. (3R)-3-Hydroxydecanoyl-[acyl-carrier protein] <=> trans-Dec-2-enoyl-[acp] + H2O (R04535, EC 4.2.1.59). Catalysed by 3-hydroxyacyl-[acyl-carrier protein] dehydratase / trans-2-decenoyl-[acyl-carrier protein] isomerase: KPN2242_07965; 3-hydroxyacyl-[acyl-carrier-protein] dehydratase: fabZ.
16. trans-Dec-2-enoyl-[acp] <=> Decanoyl-[acp]. Decanoyl-[acp] + NAD+ <=> trans-Dec-2-enoyl-[acp] + NADH + H+ (R04961, EC 1.3.1.9). Catalysed by enoyl-[acyl-carrier protein] reductase I: KPN2242_09550. Alternatively: Decanoyl-[acp] + NADP+ <=> trans-Dec-2-enoyl-[acp] + NADPH + H+ (R04962, EC 1.3.1.10). Catalysed by enoyl-[acyl-carrier protein] reductase I: KPN2242_09550.
17. Decanoyl-[acp] + Malonyl-[acyl-carrier protein] => 3-Oxododecanoyl-[acp]. Decanoyl-[acp] + Malonyl-[acyl-carrier protein] <=> 3-Oxododecanoyl-[acp] + CO2 + Acyl-carrier protein (R04963, EC 2.3.1.179, 2.3.1.41). Catalysed by 3-oxoacyl-[acyl-carrier-protein] synthase I: KPN2242_16660; 3-oxoacyl-[acyl-carrier-protein] synthase II: KPN2242_08530, KPN2242_11765.
18. 3-Oxododecanoyl-[acp] <=> (3R)-3-Hydroxydodecanoyl-[acyl-carrier protein]. (3R)-3-Hydroxydodecanoyl-[acyl-carrier protein] + NADP+ <=> 3-Oxododecanoyl-[acp] + NADPH + H+ (R04964, EC 1.1.1.100). Catalysed by 3-oxoacyl-[acyl-carrier protein] reductase: KPN2242_05960, fabG, KPN2242_13090, KPN2242_15230.
19. (3R)-3-Hydroxydodecanoyl-[acyl-carrier protein] <=> trans-Dodec-2-enoyl-[acp]. (3R)-3-Hydroxydodecanoyl-[acyl-carrier protein] <=> trans-Dodec-2-enoyl-[acp] + H2O (R04965, EC 4.2.1.59). Catalysed by 3-hydroxyacyl-[acyl-carrier protein] dehydratase / trans-2-decenoyl-[acyl-carrier protein] isomerase: KPN2242_07965; 3-hydroxyacyl-[acyl-carrier-protein] dehydratase: fabZ.
20. trans-Dodec-2-enoyl-[acp] <=> Dodecanoyl-[acyl-carrier protein]. Dodecanoyl-[acyl-carrier protein] + NAD+ <=> trans-Dodec-2-enoyl-[acp] + NADH + H+ (R04724, EC 1.3.1.9). Catalysed by enoyl-[acyl-carrier protein] reductase I: KPN2242_09550. Alternatively: Dodecanoyl-[acyl-carrier protein] + NADP+ <=> trans-Dodec-2-enoyl-[acp] + NADPH + H+ (R04725, EC 1.3.1.10). Catalysed by enoyl-[acyl-carrier protein] reductase I: KPN2242_09550.
21. Dodecanoyl-[acyl-carrier protein] + Malonyl-[acyl-carrier protein] => 3-Oxotetradecanoyl-[acp]. Dodecanoyl-[acyl-carrier protein] + Malonyl-[acyl-carrier protein] <=> 3-Oxotetradecanoyl-[acp] + CO2 + Acyl-carrier protein (R04726, EC 2.3.1.179, 2.3.1.41). Catalysed by 3-oxoacyl-[acyl-carrier-protein] synthase I: KPN2242_16660; 3-oxoacyl-[acyl-carrier-protein] synthase II: KPN2242_08530, KPN2242_11765.
22. 3-Oxotetradecanoyl-[acp] <=> (3R)-3-Hydroxytetradecanoyl-[acyl-carrier protein]. (3R)-3-Hydroxytetradecanoyl-[acyl-carrier protein] + NADP+ <=> 3-Oxotetradecanoyl-[acp] + NADPH + H+ (R04566, EC 1.1.1.100). Catalysed by 3-oxoacyl-[acyl-carrier protein] reductase: KPN2242_05960, fabG, KPN2242_13090, KPN2242_15230.
23. (3R)-3-Hydroxytetradecanoyl-[acyl-carrier protein] <=> trans-Tetradec-2-enoyl-[acp]. (3R)-3-Hydroxytetradecanoyl-[acyl-carrier protein] <=> trans-Tetradec-2-enoyl-[acp] + H2O (R04568, EC 4.2.1.59). Catalysed by 3-hydroxyacyl-[acyl-carrier protein] dehydratase / trans-2-decenoyl-[acyl-carrier protein] isomerase: KPN2242_07965; 3-hydroxyacyl-[acyl-carrier-protein] dehydratase: fabZ.
24. trans-Tetradec-2-enoyl-[acp] <=> Tetradecanoyl-[acp]. Tetradecanoyl-[acp] + NAD+ <=> trans-Tetradec-2-enoyl-[acp] + NADH + H+ (R04966, EC 1.3.1.9). Catalysed by enoyl-[acyl-carrier protein] reductase I: KPN2242_09550. Alternatively: Tetradecanoyl-[acp] + NADP+ <=> trans-Tetradec-2-enoyl-[acp] + NADPH + H+ (R04967, EC 1.3.1.10). Catalysed by enoyl-[acyl-carrier protein] reductase I: KPN2242_09550.
25. Tetradecanoyl-[acp] + Malonyl-[acyl-carrier protein] => 3-Oxohexadecanoyl-[acp]. Tetradecanoyl-[acp] + Malonyl-[acyl-carrier protein] <=> 3-Oxohexadecanoyl-[acp] + CO2 + Acyl-carrier protein (R04968, EC 2.3.1.179, 2.3.1.41). Catalysed by 3-oxoacyl-[acyl-carrier-protein] synthase I: KPN2242_16660; 3-oxoacyl-[acyl-carrier-protein] synthase II: KPN2242_08530, KPN2242_11765.
26. 3-Oxohexadecanoyl-[acp] <=> (3R)-3-Hydroxypalmitoyl-[acyl-carrier protein]. (3R)-3-Hydroxypalmitoyl-[acyl-carrier protein] + NADP+ <=> 3-Oxohexadecanoyl-[acp] + NADPH + H+ (R04543, EC 1.1.1.100). Catalysed by 3-oxoacyl-[acyl-carrier protein] reductase: KPN2242_05960, fabG, KPN2242_13090, KPN2242_15230.
27. (3R)-3-Hydroxypalmitoyl-[acyl-carrier protein] <=> trans-Hexadec-2-enoyl-[acp]. (3R)-3-Hydroxypalmitoyl-[acyl-carrier protein] <=> trans-Hexadec-2-enoyl-[acp] + H2O (R04544, EC 4.2.1.59). Catalysed by 3-hydroxyacyl-[acyl-carrier protein] dehydratase / trans-2-decenoyl-[acyl-carrier protein] isomerase: KPN2242_07965; 3-hydroxyacyl-[acyl-carrier-protein] dehydratase: fabZ.
28. trans-Hexadec-2-enoyl-[acp] <=> Hexadecanoyl-[acp]. Hexadecanoyl-[acp] + NAD+ <=> trans-Hexadec-2-enoyl-[acp] + NADH + H+ (R04969, EC 1.3.1.9). Catalysed by enoyl-[acyl-carrier protein] reductase I: KPN2242_09550. Alternatively: Hexadecanoyl-[acp] + NADP+ <=> trans-Hexadec-2-enoyl-[acp] + NADPH + H+ (R04970, EC 1.3.1.10). Catalysed by enoyl-[acyl-carrier protein] reductase I: KPN2242_09550.

[Fatty acid biosynthesis, initiation (module M00082, complete in this genome)]
1. Acetyl-CoA <=> Malonyl-CoA. ATP + Acetyl-CoA + HCO3- <=> ADP + Orthophosphate + Malonyl-CoA (R00742, EC 6.4.1.2). Catalysed by acetyl-CoA carboxylase, biotin carboxylase subunit: KPN2242_03770, KPN2242_21355; acetyl-CoA carboxylase carboxyl transferase subunit alpha: KPN2242_03440; acetyl-CoA carboxylase carboxyl transferase subunit beta: KPN2242_16625; acetyl-CoA carboxylase biotin carboxyl carrier protein: KPN2242_03765, KPN2242_21350.
2. Malonyl-CoA => Malonyl-[acyl-carrier protein]. Malonyl-CoA + Acyl-carrier protein <=> CoA + Malonyl-[acyl-carrier protein] (R01626, EC 2.3.1.39). Catalysed by [acyl-carrier-protein] S-malonyltransferase: KPN2242_08515.
3. From the substrate of step 1: Acetyl-CoA => Acetyl-[acyl-carrier protein]. Reaction R01624.
4. Acetyl-[acyl-carrier protein] + Malonyl-[acyl-carrier protein] => Acetoacetyl-[acp]. Reaction R04355 (KPN2242_16660, KPN2242_08530, KPN2242_11765), as in step 1 of module M00083.
  Alternative to steps 3-4: Acetyl-CoA + Malonyl-[acyl-carrier protein] => Acetoacetyl-[acp]. Acetyl-CoA + Malonyl-[acyl-carrier protein] <=> Acetoacetyl-[acp] + CoA + CO2 (R10707, EC 2.3.1.180). Catalysed by 3-oxoacyl-[acyl-carrier-protein] synthase III: KPN2242_08510.

[Further reactions]
  Hexadecanoic acid => Palmitoyl-CoA. ATP + Hexadecanoic acid + CoA <=> AMP + Palmitoyl-CoA + Diphosphate (R01280, EC 6.2.1.3). Catalysed by long-chain-fatty-acid---CoA ligase: KPN2242_14575.
  Acyl-[acyl-carrier protein] + Malonyl-[acyl-carrier protein] => 3-Oxoacyl-[acyl-carrier protein]. Acyl-[acyl-carrier protein] + Malonyl-[acyl-carrier protein] <=> 3-Oxoacyl-[acyl-carrier protein] + CO2 + Acyl-carrier protein (R02768, EC 2.3.1.179, 2.3.1.41). Catalysed by 3-oxoacyl-[acyl-carrier-protein] synthase I: KPN2242_16660; 3-oxoacyl-[acyl-carrier-protein] synthase II: KPN2242_08530, KPN2242_11765.
  3-Oxoacyl-[acyl-carrier protein] <=> (3R)-3-Hydroxyacyl-[acyl-carrier protein]. (3R)-3-Hydroxyacyl-[acyl-carrier protein] + NADP+ <=> 3-Oxoacyl-[acyl-carrier protein] + NADPH + H+ (R02767, EC 1.1.1.100). Catalysed by 3-oxoacyl-[acyl-carrier protein] reductase: KPN2242_05960, fabG, KPN2242_13090, KPN2242_15230.
  (3R)-3-Hydroxyacyl-[acyl-carrier protein] <=> trans-2,3-Dehydroacyl-[acyl-carrier protein]. (3R)-3-Hydroxyacyl-[acyl-carrier protein] <=> trans-2,3-Dehydroacyl-[acyl-carrier protein] + H2O (R10208, EC 4.2.1.59). Catalysed by 3-hydroxyacyl-[acyl-carrier protein] dehydratase / trans-2-decenoyl-[acyl-carrier protein] isomerase: KPN2242_07965; 3-hydroxyacyl-[acyl-carrier-protein] dehydratase: fabZ.
  trans-2,3-Dehydroacyl-[acyl-carrier protein] <=> Acyl-[acyl-carrier protein]. Acyl-[acyl-carrier protein] + NAD+ <=> trans-2,3-Dehydroacyl-[acyl-carrier protein] + NADH + H+ (R01403, EC 1.3.1.9). Catalysed by enoyl-[acyl-carrier protein] reductase I: KPN2242_09550.
  trans-2,3-Dehydroacyl-[acyl-carrier protein] <=> Acyl-[acyl-carrier protein]. Acyl-[acyl-carrier protein] + NADP+ <=> trans-2,3-Dehydroacyl-[acyl-carrier protein] + NADPH + H+ (R01404, EC 1.3.1.10). Catalysed by enoyl-[acyl-carrier protein] reductase I: KPN2242_09550.
  Hexadecanoyl-[acp] + Malonyl-[acyl-carrier protein] => 3-Oxostearoyl-[acp]. Hexadecanoyl-[acp] + Malonyl-[acyl-carrier protein] <=> 3-Oxostearoyl-[acp] + Acyl-carrier protein + CO2 (R07762, EC 2.3.1.179, 2.3.1.41). Catalysed by 3-oxoacyl-[acyl-carrier-protein] synthase I: KPN2242_16660; 3-oxoacyl-[acyl-carrier-protein] synthase II: KPN2242_08530, KPN2242_11765.
  3-Oxostearoyl-[acp] <=> (3R)-3-Hydroxyoctadecanoyl-[acyl-carrier protein]. 3-Oxostearoyl-[acp] + NADPH + H+ <=> (3R)-3-Hydroxyoctadecanoyl-[acyl-carrier protein] + NADP+ (R07763, EC 1.1.1.100). Catalysed by 3-oxoacyl-[acyl-carrier protein] reductase: KPN2242_05960, fabG, KPN2242_13090, KPN2242_15230.
  (3R)-3-Hydroxyoctadecanoyl-[acyl-carrier protein] <=> (2E)-Octadecenoyl-[acp]. (3R)-3-Hydroxyoctadecanoyl-[acyl-carrier protein] <=> (2E)-Octadecenoyl-[acp] + H2O (R07764, EC 2.3.1.-, 4.2.1.-). Catalysed by 3-hydroxyacyl-[acyl-carrier-protein] dehydratase: fabZ.
  (2E)-Octadecenoyl-[acp] <=> Octadecanoyl-[acyl-carrier protein]. (2E)-Octadecenoyl-[acp] + NADH + H+ <=> Octadecanoyl-[acyl-carrier protein] + NAD+ (R07765, EC 1.3.1.9). Catalysed by enoyl-[acyl-carrier protein] reductase I: KPN2242_09550.
  trans-Dec-2-enoyl-[acp] <=> cis-Dec-3-enoyl-[acp] (R07639, EC 5.3.3.14). Catalysed by 3-hydroxyacyl-[acyl-carrier protein] dehydratase / trans-2-decenoyl-[acyl-carrier protein] isomerase: KPN2242_07965.
  Long-chain fatty acid => Long-chain acyl-CoA. ATP + Long-chain fatty acid + CoA <=> AMP + Diphosphate + Long-chain acyl-CoA (R00390, EC 6.2.1.3). Catalysed by long-chain-fatty-acid---CoA ligase: KPN2242_14575.

[Modules complete in this genome]
  beta-Oxidation, acyl-CoA synthesis (M00086)
  Fatty acid biosynthesis, initiation (M00082)
  Fatty acid biosynthesis, elongation (M00083)
